AGORA2 Streptococcus pneumoniae 2070109: Galactose metabolism
Organism: Streptococcus pneumoniae 2070109
10 reactions and 13 genes.

1. 6-phospho-beta-galactosidase, EC 3.2.1.85
   H2O + Lactose 6-phosphate <=> 6-Phospho-D-galactose + D-glucose  (cytosol)

2. 6-phospho-beta-galactosidase, EC 3.2.1.85
   H2O + Lactose 6-phosphate <=> 6-Phospho-D-galactose + beta D-glucose  (cytosol)
   Genes: AMCSP04_RS08910

3. galactose-6-phosphate isomerase, EC 5.3.1.26
   6-Phospho-D-galactose <=> D-Tagatose 6-phosphate  (cytosol)
   Genes: AMCSP04_RS08945 or AMCSP04_RS08940

4. b-galactosidase, EC 3.2.1.23
   H2O + Lactose => D-Galactose + D-glucose  (cytosol)
   Genes: AMCSP04_RS03435 or AMCSP04_RS05850

5. Galactokinase, EC 2.7.1.6
   ATP + D-Galactose => ADP + D-galactopyranose 1-phosphate + H+  (cytosol)
   Genes: AMCSP04_RS11035

6. Galactose-1-Phosphate Uridylyltransferase, EC 2.7.7.10, 2.7.7.64
   D-galactopyranose 1-phosphate + H+ + UTP <=> Diphosphate + UDP-D-galactose(2-)  (cytosol)
   Genes: AMCSP04_RS11030 or AMCSP04_RS10925

7. UDPglucose 4-Epimerase, EC 5.1.3.2
   UDPglucose <=> UDP-D-galactose(2-)  (cytosol)
   Genes: AMCSP04_RS10920 or AMCSP04_RS11100 or AMCSP04_RS09990

8. UDPglucose-Hexose-1-Phosphate Uridylyltransferase, EC 2.7.7.12
   D-galactopyranose 1-phosphate + UDPglucose <=> D-Glucose 1-phosphate + UDP-D-galactose(2-)  (cytosol)

9. UTP-Glucose-1-Phosphate Uridylyltransferase, EC 2.7.7.9
   D-Glucose 1-phosphate + H+ + UTP <=> Diphosphate + UDPglucose  (cytosol)
   Genes: AMCSP04_RS12250

10. Tagatose-bisphosphate aldolase, EC 4.1.2.40
   D-Tagatose 1,6-biphosphate <=> Dihydroxyacetone phosphate + Glyceraldehyde 3-phosphate  (cytosol)
   Genes: AMCSP04_RS08930

Genes: AMCSP04_RS08910, AMCSP04_RS08945, AMCSP04_RS08940, AMCSP04_RS11035, AMCSP04_RS11030, AMCSP04_RS10925, AMCSP04_RS12250, AMCSP04_RS03435, AMCSP04_RS05850, AMCSP04_RS08930, AMCSP04_RS10920, AMCSP04_RS11100, AMCSP04_RS09990